Phenylalanine metabolism in an organism or community that the file does not name
Subsystem of Mitsuokella_SEED_model (itsamit/BovineGut), a genome-scale metabolic model of an organism or community that the file does not name. It holds 4 reactions and 5 genes.
The model file names no subsystems; reactions are grouped by the subsystem or pathway that their identifiers have in BiGG, VMH, KEGG or MetaCyc, so a group may be only a fragment of its pathway.

reaction | equation | compartment | EC | gene rule | PMID
2-phenylacetamide amidohydrolase | H2O + H+ + 2-Phenylacetamide <=> NH3 + PACT | cytosol_0 | 3.5.1.4 | fig|6666666.1104745.peg.2684 | -
2 Hydroxy 6 oxonona 2 4 diene 1 9 dioate succinylhydrolase | H2O + 2-Hydroxy-6-oxonona-2,4-diene-1,9-dioate => Succinate + H+ + Oxopent-4-enoate | cytosol_0 | 3.7.1.-, 3.7.1.14 | fig|6666666.1104745.peg.1707 | -
2-hydroxy-6-ketononotrienedioate hydrolase | H2O + 2-Hydroxy-6-ketononatrienedioate => H+ + Fumarate + Oxopent-4-enoate | cytosol_0 | 3.7.1.-, 3.7.1.14 | fig|6666666.1104745.peg.1707 | -
L-Phenylalanine:2-oxoglutarate aminotransferase | 2-Oxoglutarate + L-Phenylalanine <=> L-Glutamate + Phenylpyruvate | cytosol_0 | 2.6.1.1, 2.6.1.5, 2.6.1.57 | fig|6666666.1104745.peg.2553 or fig|6666666.1104745.peg.2901 or (unknown gene and (fig|6666666.1104745.peg.2516)) | -

Genes: fig|6666666.1104745.peg.2684, fig|6666666.1104745.peg.1707, fig|6666666.1104745.peg.2553, fig|6666666.1104745.peg.2901, fig|6666666.1104745.peg.2516